One subsystem of Oxford Tomato Core Model (ljs1002/Shameer-et-al-Predicting-metabolism-during-growth-by-osmotic-cell-expansion), a genome-scale metabolic model of an organism or community that the file does not name: 6 reactions.

1. GLUC1PADENYLTRANS-RXN:Glucose-1-phosphate adenylyltransferase, EC 2.7.7.27
   0.45 H+ + GLC-1-P + 0.9 ATP + 0.1 aATP → 0.55 PPi + 0.45 bPPI + ADP-D-GLUCOSE  (plastid)

2. GLYCOGENSYN-RXN:Starch (bacterial glycogen) synthase, EC 2.4.1.21
   ADP-D-GLUCOSE → 0.2 aADP + 0.8 H+ + 0.8 ADP + STARCH  (plastid)

3. PHOSPHOGLUCMUT-RXN:|Phosphoglucomutase|, EC 5.4.2.2
   GLC-1-P ⇌ GLC-6-P  (plastid)

4. PGLUCISOM-RXN:Glucose-6-phosphate isomerase, EC 5.3.1.9
   GLC-6-P ⇌ FRUCTOSE-6P  (plastid)

5. PHOSPHOGLUCMUT-RXN:|Phosphoglucomutase|, EC 5.4.2.2
   GLC-1-P ⇌ GLC-6-P  (cytoplasm)

6. PGLUCISOM-RXN:Glucose-6-phosphate isomerase, EC 5.3.1.9
   GLC-6-P ⇌ FRUCTOSE-6P  (cytoplasm)

Subsystem: starch biosynthesis